# RNA polymerase - Brevundimonas sp. SGAir0440
KEGG pathway brev03020
Organism: Brevundimonas sp. SGAir0440 (Prokaryotes > Bacteria > Alphaproteobacteria > Brevundimonas)
The steps and any description are KEGG's general ones. This genome's genes are matched to them by orthology.
Class: Genetic Information Processing > Transcription

## Genes
  rpoB (E7T10_07990): DNA-directed RNA polymerase subunit beta [K03043; EC 2.7.7.6]
  rpoC (E7T10_07995): DNA-directed RNA polymerase subunit beta' [K03046; EC 2.7.7.6]
  E7T10_11255: DNA-directed RNA polymerase subunit alpha [K03040; EC 2.7.7.6]
  E7T10_09875: DNA-directed RNA polymerase subunit omega [K03060; EC 2.7.7.6]
